Metabolic pathways - Halanaerobium praevalens (part 5 of 5)
KEGG pathway hpk01100
Organism: Halanaerobium praevalens (Prokaryotes > Bacteria > Clostridia > Halanaerobium)
The steps and any description are KEGG's general ones. This genome's genes are matched to them by orthology.

Further reactions:
- Maltodextrin <=> Maltose. Maltodextrin + H2O <=> Maltose (R11262, EC 3.2.1.1). Catalysed by alpha-amylase: Hprae_0199.
- Maltose <=> D-Glucose. Maltose + H2O <=> 2 D-Glucose (R00028, EC 3.2.1.20). Catalysed by alpha-glucosidase: Hprae_1093.
- Maltose <=> D-Glucose. Maltose + Orthophosphate <=> D-Glucose + beta-D-Glucose 1-phosphate (R01555, EC 2.4.1.8). Catalysed by maltose phosphorylase: Hprae_0225.
- S-Adenosyl-L-homocysteine <=> S-Inosyl-L-homocysteine. S-Adenosyl-L-homocysteine + H2O <=> S-Inosyl-L-homocysteine + Ammonia (R00193, EC 3.5.4.28). Catalysed by 5-methylthioadenosine/S-adenosylhomocysteine deaminase: Hprae_0794.
- Naringenin <=> Naringenin 7-O-beta-D-glucoside. Naringenin 7-O-beta-D-glucoside + H2O <=> Naringenin + beta-D-Glucose (R13081, EC 3.2.1.21). Catalysed by beta-glucosidase: Hprae_0103, Hprae_0105.
- (S)-4-Hydroxymandelonitrile <=> Dhurrin. Dhurrin + H2O <=> (S)-4-Hydroxymandelonitrile + beta-D-Glucose (R10035, EC 3.2.1.21). Catalysed by beta-glucosidase: Hprae_0103, Hprae_0105.
- Trimethylamine <=> Betaine. Acetyl phosphate + Trimethylamine + Thioredoxin disulfide + H2O <=> Betaine + Orthophosphate + Thioredoxin (R07228, EC 1.21.4.4). Catalysed by glycine/sarcosine/betaine reductase complex component A: Hprae_0133, Hprae_0134, Hprae_0451, Hprae_0452; glycine/sarcosine/betaine reductase complex component C subunit alpha: Hprae_0143, Hprae_0457; glycine/sarcosine/betaine reductase complex component C subunit beta: Hprae_0142, Hprae_0456; betaine reductase complex component B subunit alpha: Hprae_0135; betaine reductase complex component B subunit beta: Hprae_0136.
- Propanoate <=> Propanoyl-CoA. Acetyl-CoA + Propanoate <=> Acetate + Propanoyl-CoA (R00928, EC 2.8.3.1). Catalysed by propionate CoA-transferase: Hprae_0116.
- Propanoate <=> Propanoyl phosphate. ATP + Propanoate <=> ADP + Propanoyl phosphate (R01353, EC 2.7.2.1). Catalysed by acetate kinase: Hprae_0079, Hprae_0773.
- D-Galactosamine 6-phosphate <=> D-Tagatose 6-phosphate. D-Galactosamine 6-phosphate + H2O <=> D-Tagatose 6-phosphate + Ammonia (R08365, EC 3.5.99.-). Catalysed by D-galactosamine 6-phosphate deaminase/isomerase: Hprae_0367.
- D-Tagatose 6-phosphate <=> D-Tagatose 1,6-bisphosphate. D-Tagatose 6-phosphate + ATP <=> D-Tagatose 1,6-bisphosphate + ADP (R03236, EC 2.7.1.11, 2.7.1.144). Catalysed by 6-phosphofructokinase 1: Hprae_1576; tagatose 6-phosphate kinase: Hprae_0374.
- D-Tagatose 1,6-bisphosphate <=> D-Glyceraldehyde 3-phosphate. D-Tagatose 1,6-bisphosphate <=> Glycerone phosphate + D-Glyceraldehyde 3-phosphate (R01069, EC 4.1.2.40). Catalysed by tagatose 1,6-diphosphate aldolase GatY/KbaY: Hprae_0373.
- D-Tagatose 6-phosphate <=> D-Tagatose 1,6-bisphosphate. CTP + D-Tagatose 6-phosphate <=> CDP + D-Tagatose 1,6-bisphosphate (R03237, EC 2.7.1.11). Catalysed by 6-phosphofructokinase 1: Hprae_1576.
- D-Tagatose 6-phosphate <=> D-Tagatose 1,6-bisphosphate. UTP + D-Tagatose 6-phosphate <=> UDP + D-Tagatose 1,6-bisphosphate (R03238, EC 2.7.1.11). Catalysed by 6-phosphofructokinase 1: Hprae_1576.
- D-Tagatose 6-phosphate <=> D-Tagatose 1,6-bisphosphate. ITP + D-Tagatose 6-phosphate <=> IDP + D-Tagatose 1,6-bisphosphate (R03239, EC 2.7.1.11). Catalysed by 6-phosphofructokinase 1: Hprae_1576.
- myo-Inositol 4-phosphate <=> myo-Inositol. myo-Inositol 4-phosphate + H2O <=> myo-Inositol + Orthophosphate (R01186, EC 3.1.3.25). Catalysed by myo-inositol-1(or 4)-monophosphatase: Hprae_1326.
- Glycerone <=> Glycerone phosphate. Phosphoenolpyruvate + Glycerone <=> Pyruvate + Glycerone phosphate (R01012, EC 2.7.1.121). Catalysed by phosphoenolpyruvate---glycerone phosphotransferase subunit DhaK: Hprae_0015; phosphoenolpyruvate---glycerone phosphotransferase subunit DhaL: Hprae_0016; phosphoenolpyruvate---glycerone phosphotransferase subunit DhaM: Hprae_0017.
- 5-Hydroxy-N-formylkynurenine <=> 5-Hydroxykynurenine. 5-Hydroxy-N-formylkynurenine + H2O <=> 5-Hydroxykynurenine + Formate (R04911, EC 3.5.1.9). Catalysed by arylformamidase: Hprae_0524.
- 3'-Phosphoadenylyl sulfate <=> Adenylyl sulfate. 3'-Phosphoadenylyl sulfate + H2O <=> Adenylyl sulfate + Orthophosphate (R00508, EC 3.1.3.7). Catalysed by bifunctional oligoribonuclease and PAP phosphatase NrnA: Hprae_0960.
- UDP-L-arabinose <=> UDP-L-arabinofuranose (R09009, EC 5.4.99.9). Catalysed by UDP-galactopyranose mutase: Hprae_0106.
- Lactose <=> alpha-D-Glucose + D-Galactose. Lactose + H2O <=> alpha-D-Glucose + D-Galactose (R01678, EC 3.2.1.23). Catalysed by evolved beta-galactosidase subunit alpha: Hprae_0386.
- sn-Glycerol 3-phosphate <=> Glycerone phosphate. sn-Glycerol 3-phosphate + NAD+ <=> Glycerone phosphate + NADH + H+ (R00842, EC 1.1.1.94). Catalysed by glycerol-3-phosphate dehydrogenase (NAD(P)+): Hprae_0788.
- sn-Glycerol 3-phosphate <=> Glycerone phosphate. sn-Glycerol 3-phosphate + NADP+ <=> Glycerone phosphate + NADPH + H+ (R00844, EC 1.1.1.94). Catalysed by glycerol-3-phosphate dehydrogenase (NAD(P)+): Hprae_0788.
- sn-Glycerol 3-phosphate <=> Glycerol. ATP + Glycerol <=> ADP + sn-Glycerol 3-phosphate (R00847, EC 2.7.1.30). Catalysed by glycerol kinase: Hprae_0010.
- sn-Glycerol 3-phosphate <=> Glycerone phosphate. sn-Glycerol 3-phosphate + FAD <=> Glycerone phosphate + FADH2 (R00848, EC 1.1.5.3). Catalysed by glycerol-3-phosphate dehydrogenase: Hprae_0011, Hprae_0482, Hprae_0699.
- sn-Glycerol 3-phosphate <=> 1-Acyl-sn-glycerol 3-phosphate. Acyl phosphate + sn-Glycerol 3-phosphate <=> 1-Acyl-sn-glycerol 3-phosphate + Orthophosphate (R12241, EC 2.3.1.275). Catalysed by acyl phosphate:glycerol-3-phosphate acyltransferase: Hprae_0787.
- 1,2-Diacyl-sn-glycerol <=> Phosphatidate. ATP + 1,2-Diacyl-sn-glycerol <=> ADP + Phosphatidate (R02240, EC 2.7.1.107). Catalysed by diacylglycerol kinase (ATP): Hprae_0658.
- Diglucosyldiacylglycerol <=> Glycerophosphoglycoglycerolipid. Phosphatidylglycerol + Diglucosyldiacylglycerol <=> 1,2-Diacyl-sn-glycerol + Glycerophosphoglycoglycerolipid (R05081, EC 2.7.8.20). Catalysed by lipoteichoic acid synthase: Hprae_0405.
- 1,2-Diacyl-sn-glycerol <=> 1,2-Diacyl-3-alpha-D-glucosyl-sn-glycerol. UDP-glucose + 1,2-Diacyl-sn-glycerol <=> UDP + 1,2-Diacyl-3-alpha-D-glucosyl-sn-glycerol (R10850, EC 2.4.1.337). Catalysed by 1,2-diacylglycerol 3-alpha-glucosyltransferase: Hprae_1087.
- alpha-Kojibiosyldiacylglycerol <=> Glycerophosphoglycoglycerolipid. Phosphatidylglycerol + alpha-Kojibiosyldiacylglycerol <=> 1,2-Diacyl-sn-glycerol + Glycerophosphoglycoglycerolipid (R10849, EC 2.7.8.20). Catalysed by lipoteichoic acid synthase: Hprae_0405.
- N-Acetyl-D-glucosamine 6-phosphate <=> D-Glucosamine 6-phosphate. N-Acetyl-D-glucosamine 6-phosphate + H2O <=> D-Glucosamine 6-phosphate + Acetate (R02059, EC 3.5.1.25). Catalysed by N-acetylglucosamine-6-phosphate deacetylase: Hprae_0219.
- N-Acetyl-D-glucosamine 6-phosphate <=> N-Acetyl-D-mannosamine 6-phosphate (R02087, EC 5.1.3.9). Catalysed by N-acylglucosamine-6-phosphate 2-epimerase: Hprae_1410.
- Globotriaosylceramide <=> Globoside. H2O + Globoside <=> N-Acetyl-D-galactosamine + Globotriaosylceramide (R05963, EC 3.2.1.52). Catalysed by hexosaminidase: Hprae_2064.
- GM3 <=> GM2. GM2 + H2O <=> GM3 + N-Acetyl-D-galactosamine (R06004, EC 3.2.1.52). Catalysed by hexosaminidase: Hprae_2064.
- Ethanolamine <=> Acetaldehyde. Ethanolamine <=> Acetaldehyde + Ammonia (R00749, EC 4.3.1.7). Catalysed by ethanolamine ammonia-lyase large subunit: Hprae_0277; ethanolamine ammonia-lyase small subunit: Hprae_0278; ethanolamine utilization protein EutA: Hprae_0276.
- CDP-diacylglycerol <=> Phosphatidylglycerophosphate. CDP-diacylglycerol + sn-Glycerol 3-phosphate <=> CMP + Phosphatidylglycerophosphate (R01801, EC 2.7.8.5). Catalysed by CDP-diacylglycerol---glycerol-3-phosphate 3-phosphatidyltransferase: Hprae_1002.
- Phosphatidylglycerophosphate <=> Phosphatidylglycerol. Phosphatidylglycerophosphate + H2O <=> Phosphatidylglycerol + Orthophosphate (R02029, EC 3.1.3.27). Catalysed by phosphatidylglycerophosphatase A: Hprae_1003.
- Cardiolipin <=> Phosphatidylglycerol. 2 Phosphatidylglycerol <=> Cardiolipin + Glycerol (R07390, EC 2.7.8.-). Catalysed by cardiolipin synthase A/B: Hprae_1149, Hprae_2072.
- D-Glucose 6-phosphate <=> D-Glucose. ATP + D-Glucose <=> ADP + D-Glucose 6-phosphate (R00299, EC 2.7.1.2). Catalysed by glucokinase: Hprae_0586.
- D-Glucose 6-phosphate <=> D-Fructose 6-phosphate (R00771, EC 5.3.1.9). Catalysed by glucose-6-phosphate isomerase: Hprae_0246.
- Lactosylceramide sulfate <=> Gangliotriaosylceramide-II3 sulfate. Gangliotriaosylceramide-II3 sulfate + H2O <=> Lactosylceramide sulfate + N-Acetyl-D-galactosamine (R12963, EC 3.2.1.52). Catalysed by hexosaminidase: Hprae_2064.
- Cys-Gly <=> Glycine + L-Cysteine. Cys-Gly + H2O <=> L-Cysteine + Glycine (R00899, EC 3.4.13.-). Catalysed by dipeptidase D: Hprae_0357, Hprae_1361.
- R-S-Cysteinylglycine <=> S-Substituted L-cysteine. R-S-Cysteinylglycine + H2O <=> S-Substituted L-cysteine + Glycine (R04951, EC 3.4.13.-). Catalysed by dipeptidase D: Hprae_0357, Hprae_1361.
- Glutathione disulfide <=> Glutathione. Hydrogen peroxide + 2 Glutathione <=> Glutathione disulfide + 2 H2O (R00274, EC 1.11.1.9). Catalysed by glutathione peroxidase: Hprae_1787.
- Nitroalkane <=> Nitrite. Ethylnitronate + Oxygen + Reduced FMN <=> Acetaldehyde + Nitrite + FMN + H2O (R00025, EC 1.13.12.16). Catalysed by nitronate monooxygenase: Hprae_1723.
- 4-Hydroxy-2-oxoglutarate <=> Glyoxylate. 4-Hydroxy-2-oxoglutarate <=> Pyruvate + Glyoxylate (R00470, EC 4.1.3.42). Catalysed by 2-dehydro-3-deoxyphosphogluconate aldolase / (4S)-4-hydroxy-2-oxoglutarate aldolase: Hprae_0866.
- Nitrile <=> Ammonia. Nitrile + 2 H2O <=> Carboxylate + Ammonia (R00540, EC 3.5.5.1). Catalysed by nitrilase: Hprae_1182.
- ITP <=> IMP. ITP + H2O <=> IMP + Diphosphate (R00720, EC 3.6.1.66). Catalysed by XTP/dITP diphosphohydrolase: Hprae_0617.
- Sucrose 6'-phosphate <=> UDP-glucose. UDP-glucose + D-Fructose 6-phosphate <=> UDP + Sucrose 6'-phosphate (R00766, EC 2.4.1.14). Catalysed by sucrose-phosphate synthase: Hprae_0492.
- D-Ribose <=> D-Ribose 5-phosphate. ATP + D-Ribose <=> ADP + D-Ribose 5-phosphate (R01051, EC 2.7.1.15). Catalysed by ribokinase: Hprae_1126.
- ADP-ribose <=> D-Ribose 5-phosphate. ADP-ribose + H2O <=> AMP + D-Ribose 5-phosphate (R01054, EC 3.6.1.13, 3.6.1.-). Catalysed by ADP-ribose diphosphatase: Hprae_0901.
- Butanal <=> Butanoyl-CoA. Butanal + CoA + NAD+ <=> Butanoyl-CoA + NADH + H+ (R01172, EC 1.2.1.10). Catalysed by acetaldehyde dehydrogenase (acetylating): Hprae_0281.
- Butanoylphosphate <=> Butanoyl-CoA. Butanoyl-CoA + Orthophosphate <=> CoA + Butanoylphosphate (R01174, EC 2.3.1.19). Catalysed by phosphate butyryltransferase: Hprae_1353.
- Cob(I)alamin <=> Cobamide coenzyme. ATP + Cob(I)alamin <=> Triphosphate + Cobamide coenzyme (R01492, EC 2.5.1.154, 2.5.1.17). Catalysed by cob(I)alamin adenosyltransferase: Hprae_1833; ethanolamine utilization cobalamin adenosyltransferase: Hprae_0283; cob(I)alamin adenosyltransferase: Hprae_1535.
- Deoxycytidine <=> dCMP. dCMP + H2O <=> Deoxycytidine + Orthophosphate (R01664, EC 3.1.3.5). Catalysed by 2',3'-cyclic-nucleotide 2'-phosphodiesterase / 3'-nucleotidase / 5'-nucleotidase: Hprae_0303; 5'-nucleotidase / UDP-sugar diphosphatase: Hprae_0208, Hprae_1497.
- Butanoylphosphate <=> Butanoic acid. ATP + Butanoic acid <=> ADP + Butanoylphosphate (R01688, EC 2.7.2.7). Catalysed by butyrate kinase: Hprae_1351.
- Butanoic acid <=> Butanoyl-CoA. Butanoyl-CoA + Acetate <=> Butanoic acid + Acetyl-CoA (R01179, EC 2.8.3.8). Catalysed by acetate CoA/acetoacetate CoA-transferase alpha subunit: Hprae_1556; acetate CoA/acetoacetate CoA-transferase beta subunit: Hprae_1555.
- (R)-S-Lactoylglutathione <=> (R)-Lactate. (R)-S-Lactoylglutathione + H2O <=> Glutathione + (R)-Lactate (R01736, EC 3.1.2.6). Catalysed by hydroxyacylglutathione hydrolase: Hprae_0689.
- D-Glucosamine <=> D-Glucosaminide. D-Glucosamine + D-Glucosaminide <=> D-Glucosaminide + H2O (R01966, EC 3.2.1.165). Catalysed by exo-1,4-beta-D-glucosaminidase: Hprae_1313.
- Nicotinamide-beta-riboside <=> Nicotinamide. Nicotinamide-beta-riboside + Orthophosphate <=> Nicotinamide + alpha-D-Ribose 1-phosphate (R02294, EC 2.4.2.1). Catalysed by purine-nucleoside phosphorylase: Hprae_0904; purine-nucleoside phosphorylase: Hprae_1311.
- Nicotinamide-beta-riboside <=> Nicotinamide D-ribonucleotide. Nicotinamide D-ribonucleotide + H2O <=> Nicotinamide-beta-riboside + Orthophosphate (R02323, EC 3.1.3.5). Catalysed by 2',3'-cyclic-nucleotide 2'-phosphodiesterase / 3'-nucleotidase / 5'-nucleotidase: Hprae_0303; 5'-nucleotidase / UDP-sugar diphosphatase: Hprae_0208, Hprae_1497.
- Nicotinamide D-ribonucleotide <=> NAD+. ATP + Nicotinamide D-ribonucleotide <=> Diphosphate + NAD+ (R00137, EC 2.7.7.18). Catalysed by nicotinate-nucleotide adenylyltransferase: Hprae_1344.
- Deoxycytidine <=> Deoxyuridine. Deoxycytidine + H2O <=> Deoxyuridine + Ammonia (R02485, EC 3.5.4.5). Catalysed by cytidine deaminase: Hprae_0661.
- Deoxyuridine <=> dUMP. ATP + Deoxyuridine <=> ADP + dUMP (R02099, EC 2.7.1.21). Catalysed by thymidine kinase: Hprae_1976.
- Deoxyuridine <=> dUMP. dUMP + H2O <=> Deoxyuridine + Orthophosphate (R02102, EC 3.1.3.5). Catalysed by 2',3'-cyclic-nucleotide 2'-phosphodiesterase / 3'-nucleotidase / 5'-nucleotidase: Hprae_0303; 5'-nucleotidase / UDP-sugar diphosphatase: Hprae_0208, Hprae_1497.
- Deoxyuridine <=> Uracil. Deoxyuridine + Orthophosphate <=> Uracil + 2-Deoxy-D-ribose 1-phosphate (R02484, EC 2.4.2.2, 2.4.2.3, 2.4.2.1). Catalysed by pyrimidine-nucleoside phosphorylase: Hprae_0905; uridine phosphorylase: Hprae_1857; purine-nucleoside phosphorylase: Hprae_0904; purine-nucleoside phosphorylase: Hprae_1311.
- (R)-S-Lactoylglutathione <=> Methylglyoxal. (R)-S-Lactoylglutathione <=> Glutathione + Methylglyoxal (R02530, EC 4.4.1.5). Catalysed by lactoylglutathione lyase: Hprae_1479.
- beta-D-Fructose 6-phosphate <=> alpha-D-Glucose 6-phosphate. alpha-D-Glucose 6-phosphate <=> beta-D-Fructose 6-phosphate (R02740, EC 5.3.1.9). Catalysed by glucose-6-phosphate isomerase: Hprae_0246.
- 2-Deoxy-D-ribose 1-phosphate <=> 2-Deoxy-D-ribose 5-phosphate (R02749, EC 5.4.2.7). Catalysed by phosphopentomutase: Hprae_1808.
- 2-Deoxy-D-ribose 5-phosphate <=> D-Glyceraldehyde 3-phosphate. 2-Deoxy-D-ribose 5-phosphate <=> D-Glyceraldehyde 3-phosphate + Acetaldehyde (R01066, EC 4.1.2.4). Catalysed by deoxyribose-phosphate aldolase: Hprae_0099, Hprae_0664.
- 2-Deoxy-D-ribose 5-phosphate <=> Deoxyribose. 2-Deoxy-D-ribose 5-phosphate + ADP <=> Deoxyribose + ATP (R02750, EC 2.7.1.15). Catalysed by ribokinase: Hprae_1126.
- 3-Oxoacyl-[acyl-carrier protein] <=> (3R)-3-Hydroxyacyl-[acyl-carrier protein]. (3R)-3-Hydroxyacyl-[acyl-carrier protein] + NADP+ <=> 3-Oxoacyl-[acyl-carrier protein] + NADPH + H+ (R02767, EC 1.1.1.100). Catalysed by 3-oxoacyl-[acyl-carrier protein] reductase: Hprae_0778.
- (3R)-3-Hydroxyacyl-[acyl-carrier protein] <=> trans-2,3-Dehydroacyl-[acyl-carrier protein]. (3R)-3-Hydroxyacyl-[acyl-carrier protein] <=> trans-2,3-Dehydroacyl-[acyl-carrier protein] + H2O (R10208, EC 4.2.1.59). Catalysed by 3-hydroxyacyl-[acyl-carrier-protein] dehydratase: Hprae_1944.
- UDP-N-acetylmuramoyl-L-alanine <=> UDP-N-acetylmuramoyl-L-alanyl-D-glutamate. ATP + UDP-N-acetylmuramoyl-L-alanine + D-Glutamate <=> ADP + Orthophosphate + UDP-N-acetylmuramoyl-L-alanyl-D-glutamate (R02783, EC 6.3.2.9). Catalysed by UDP-N-acetylmuramoylalanine--D-glutamate ligase: Hprae_0717.
- UDP-N-acetylmuramoyl-L-alanyl-gamma-D-glutamyl-L-lysine <=> UDPMurNAc(oyl-L-Ala-D-gamma-Glu-L-Lys-D-Ala-D-Ala). ATP + UDP-N-acetylmuramoyl-L-alanyl-gamma-D-glutamyl-L-lysine + D-Alanyl-D-alanine <=> ADP + Orthophosphate + UDPMurNAc(oyl-L-Ala-D-gamma-Glu-L-Lys-D-Ala-D-Ala) (R04573, EC 6.3.2.10). Catalysed by UDP-N-acetylmuramoyl-tripeptide--D-alanyl-D-alanine ligase: Hprae_0715.
- UDPMurNAc(oyl-L-Ala-D-gamma-Glu-L-Lys-D-Ala-D-Ala) <=> MurAc(oyl-L-Ala-D-gamma-Glu-L-Lys-D-Ala-D-Ala)-diphospho-undecaprenol. UDPMurNAc(oyl-L-Ala-D-gamma-Glu-L-Lys-D-Ala-D-Ala) + di-trans,poly-cis-Undecaprenyl phosphate <=> UMP + MurAc(oyl-L-Ala-D-gamma-Glu-L-Lys-D-Ala-D-Ala)-diphospho-undecaprenol (R05629, EC 2.7.8.13). Catalysed by phospho-N-acetylmuramoyl-pentapeptide-transferase: Hprae_0716.
- MurAc(oyl-L-Ala-D-gamma-Glu-L-Lys-D-Ala-D-Ala)-diphospho-undecaprenol <=> Undecaprenyl-diphospho-N-acetylmuramoyl-(N-acetylglucosamine)-L-alanyl-gamma-D-glutamyl-L-lysyl-D-alanyl-D-alanine. MurAc(oyl-L-Ala-D-gamma-Glu-L-Lys-D-Ala-D-Ala)-diphospho-undecaprenol + UDP-N-acetyl-alpha-D-glucosamine <=> Undecaprenyl-diphospho-N-acetylmuramoyl-(N-acetylglucosamine)-L-alanyl-gamma-D-glutamyl-L-lysyl-D-alanyl-D-alanine + UDP (R05662, EC 2.4.1.227). Catalysed by UDP-N-acetylglucosamine--N-acetylmuramyl-(pentapeptide) pyrophosphoryl-undecaprenol N-acetylglucosamine transferase: Hprae_0719.
- XTP <=> Xanthosine 5'-phosphate. XTP + H2O <=> Xanthosine 5'-phosphate + Diphosphate (R02720, EC 3.6.1.66). Catalysed by XTP/dITP diphosphohydrolase: Hprae_0617.
- Pantetheine <=> Pantetheine 4'-phosphate. ATP + Pantetheine <=> ADP + Pantetheine 4'-phosphate (R02971, EC 2.7.1.33). Catalysed by type III pantothenate kinase: Hprae_1722.
- 3-Mercaptolactate <=> Mercaptopyruvate. 3-Mercaptolactate + NAD+ <=> Mercaptopyruvate + NADH + H+ (R03104, EC 1.1.1.27). Catalysed by L-lactate dehydrogenase: Hprae_1033.
- UDP-N-acetylmuramoyl-L-alanine <=> UDP-N-acetylmuramate. ATP + UDP-N-acetylmuramate + L-Alanine <=> ADP + Orthophosphate + UDP-N-acetylmuramoyl-L-alanine (R03193, EC 6.3.2.8). Catalysed by UDP-N-acetylmuramate--alanine ligase: Hprae_0720.
- 2',3'-Cyclic AMP <=> 3'-AMP. 2',3'-Cyclic AMP + H2O <=> 3'-AMP (R03537, EC 3.1.4.16). Catalysed by 2',3'-cyclic-nucleotide 2'-phosphodiesterase / 3'-nucleotidase / 5'-nucleotidase: Hprae_0303; 2',3'-cyclic-nucleotide 2'-phosphodiesterase: Hprae_1009.
- 3'-AMP <=> Adenosine. 3'-AMP + H2O <=> Adenosine + Orthophosphate (R01562, EC 3.1.3.6). Catalysed by 2',3'-cyclic-nucleotide 2'-phosphodiesterase / 3'-nucleotidase / 5'-nucleotidase: Hprae_0303.
- 2',3'-Cyclic UMP <=> 3'-UMP. 2',3'-Cyclic UMP + H2O <=> 3'-UMP (R03538, EC 3.1.4.16). Catalysed by 2',3'-cyclic-nucleotide 2'-phosphodiesterase / 3'-nucleotidase / 5'-nucleotidase: Hprae_0303; 2',3'-cyclic-nucleotide 2'-phosphodiesterase: Hprae_1009.
- 3'-UMP <=> Uridine. 3'-UMP + H2O <=> Uridine + Orthophosphate (R01877, EC 3.1.3.6). Catalysed by 2',3'-cyclic-nucleotide 2'-phosphodiesterase / 3'-nucleotidase / 5'-nucleotidase: Hprae_0303.
- Butanal <=> 1-Butanol. Butanal + NADH + H+ <=> 1-Butanol + NAD+ (R03544, EC 1.1.1.-). Catalysed by butanol dehydrogenase: Hprae_2042.
- Butanal <=> 1-Butanol. Butanal + NADPH + H+ <=> 1-Butanol + NADP+ (R03545, EC 1.1.1.-). Catalysed by butanol dehydrogenase: Hprae_2042.
- Carbamate <=> Carbamoyl phosphate. ATP + Carbamate <=> ADP + Carbamoyl phosphate (R01395, EC 6.3.5.5). Catalysed by carbamoyl-phosphate synthase large subunit: Hprae_1488; carbamoyl-phosphate synthase small subunit: Hprae_1489.
- L-Selenocysteine <=> L-Alanine + Hydrogen selenide. L-Selenocysteine + Reduced acceptor <=> Hydrogen selenide + L-Alanine + Acceptor (R03599, EC 4.4.1.16). Catalysed by cysteine desulfurase / selenocysteine lyase: Hprae_1792.
- Hydrogen selenide <=> Selenophosphoric acid. ATP + Hydrogen selenide + H2O <=> AMP + Selenophosphoric acid + Orthophosphate (R03595, EC 2.7.9.3). Catalysed by selenide, water dikinase: Hprae_0132.
- Selenophosphoric acid <=> L-Selenocysteinyl-tRNA(Sec). L-Seryl-tRNA(Sec) + Selenophosphoric acid <=> L-Selenocysteinyl-tRNA(Sec) + Orthophosphate (R08219, EC 2.9.1.1). Catalysed by L-seryl-tRNA(Ser) seleniumtransferase: Hprae_0633.
- Phylloquinone <=> Phylloquinol. Phylloquinone + NADH + H+ <=> Phylloquinol + NAD+ (R03816, EC 1.6.5.2). Catalysed by NAD(P)H dehydrogenase (quinone): Hprae_0309, Hprae_1416.
- Glutaminyl-tRNA <=> L-Glutamyl-tRNA(Gln). Glutaminyl-tRNA + L-Glutamate + Orthophosphate + ADP <=> L-Glutamyl-tRNA(Gln) + L-Glutamine + ATP + H2O (R03905, EC 6.3.5.7). Catalysed by aspartyl-tRNA(Asn)/glutamyl-tRNA(Gln) amidotransferase subunit A: Hprae_1590; aspartyl-tRNA(Asn)/glutamyl-tRNA(Gln) amidotransferase subunit B: Hprae_1589; aspartyl-tRNA(Asn)/glutamyl-tRNA(Gln) amidotransferase subunit C: Hprae_1591.
- L-Glutamyl-tRNA(Gln) <=> L-Glutamate. ATP + L-Glutamate + tRNA(Gln) <=> AMP + Diphosphate + L-Glutamyl-tRNA(Gln) (R03651, EC 6.1.1.24). Catalysed by nondiscriminating glutamyl-tRNA synthetase: glutamyl-tRNA synthetase.
- 2',3'-Cyclic CMP <=> 3'-CMP. 2',3'-Cyclic CMP + H2O <=> 3'-CMP (R03929, EC 3.1.4.16). Catalysed by 2',3'-cyclic-nucleotide 2'-phosphodiesterase / 3'-nucleotidase / 5'-nucleotidase: Hprae_0303; 2',3'-cyclic-nucleotide 2'-phosphodiesterase: Hprae_1009.
- 3'-CMP <=> Cytidine. 3'-CMP + H2O <=> Cytidine + Orthophosphate (R02370, EC 3.1.3.6). Catalysed by 2',3'-cyclic-nucleotide 2'-phosphodiesterase / 3'-nucleotidase / 5'-nucleotidase: Hprae_0303.
- Globoside <=> alpha-D-Galactosyl-(1->4)-beta-D-galactosyl-(1->4)-beta-D-glucosyl-(1<->1)-ceramide. alpha-D-Galactosyl-(1->4)-beta-D-galactosyl-(1->4)-beta-D-glucosyl-(1<->1)-ceramide + N-Acetyl-D-galactosamine <=> Globoside + H2O (R04184, EC 3.2.1.52). Catalysed by hexosaminidase: Hprae_2064.
- 2-Methylbut-2-enoyl-CoA <=> (S)-2-Methylbutanoyl-CoA. (S)-2-Methylbutanoyl-CoA + Acceptor <=> 2-Methylbut-2-enoyl-CoA + Reduced acceptor (R03172, EC 1.3.8.1). Catalysed by butyryl-CoA dehydrogenase: Hprae_0112, Hprae_1547.
- N-Acetyl-D-galactosaminyl-(N-acetylneuraminyl)-D-galactosyl-D-glucosylceramide <=> GM3. N-Acetyl-D-galactosaminyl-(N-acetylneuraminyl)-D-galactosyl-D-glucosylceramide + H2O <=> GM3 + N-Acetyl-D-galactosamine (R04586, EC 3.2.1.52). Catalysed by hexosaminidase: Hprae_2064.
- L-Selenocystathionine <=> Selenohomocysteine. L-Selenocystathionine + H2O <=> Selenohomocysteine + Ammonia + Pyruvate (R04941, EC 4.4.1.13). Catalysed by cysteine-S-conjugate beta-lyase: Hprae_0979.
- Selenohomocysteine <=> L-Selenomethionine. Selenohomocysteine + 5-Methyltetrahydropteroyltri-L-glutamate <=> L-Selenomethionine + Tetrahydropteroyltri-L-glutamate (R09365, EC 2.1.1.13). Catalysed by 5-methyltetrahydrofolate--homocysteine methyltransferase: Hprae_1346.
- L-Selenomethionine <=> Methaneselenol. L-Selenomethionine + H2O <=> Methaneselenol + Ammonia + 2-Oxobutanoate (R04770, EC 4.4.1.11). Catalysed by methionine-gamma-lyase: Hprae_0061, Hprae_0066.
- L-Selenomethionine <=> Selenomethionyl-tRNA(Met). ATP + L-Selenomethionine + tRNA(Met) <=> AMP + Diphosphate + Selenomethionyl-tRNA(Met) (R04773, EC 6.1.1.10). Catalysed by methionyl-tRNA synthetase: Hprae_2010.
- GA2 <=> Lactosylceramide. GA2 + H2O <=> Lactosylceramide + N-Acetyl-D-galactosamine (R03492, EC 3.2.1.52). Catalysed by hexosaminidase: Hprae_2064.
- 2',3'-Cyclic GMP <=> Guanosine 3'-phosphate. 2',3'-Cyclic GMP + H2O <=> Guanosine 3'-phosphate (R05135, EC 3.1.4.16). Catalysed by 2',3'-cyclic-nucleotide 2'-phosphodiesterase / 3'-nucleotidase / 5'-nucleotidase: Hprae_0303; 2',3'-cyclic-nucleotide 2'-phosphodiesterase: Hprae_1009.
- Guanosine 3'-phosphate <=> Guanosine. Guanosine 3'-phosphate + H2O <=> Guanosine + Orthophosphate (R02148, EC 3.1.3.6). Catalysed by 2',3'-cyclic-nucleotide 2'-phosphodiesterase / 3'-nucleotidase / 5'-nucleotidase: Hprae_0303.
- Cobalt-precorrin 3 <=> Cobalt-precorrin 4. Cobalt-precorrin 3 + S-Adenosyl-L-methionine <=> Cobalt-precorrin 4 + S-Adenosyl-L-homocysteine (R05809, EC 2.1.1.131). Catalysed by precorrin-3B C17-methyltransferase / cobalt-factor III methyltransferase: Hprae_1523.
- L-Allothreonine <=> Glycine. L-Allothreonine <=> Glycine + Acetaldehyde (R06171, EC 4.1.2.48). Catalysed by threonine aldolase: Hprae_0204.
- (R)-Lipoate <=> Lipoyl-AMP. ATP + (R)-Lipoate <=> Diphosphate + Lipoyl-AMP (R07770, EC 6.3.1.20). Catalysed by lipoate---protein ligase: Hprae_1129.
- Linamarin <=> Acetone cyanohydrin. Linamarin + H2O <=> Acetone cyanohydrin + beta-D-Glucose (R10040, EC 3.2.1.21). Catalysed by beta-glucosidase: Hprae_0103, Hprae_0105.
- (R)-Lipoate <=> Enzyme N6-(lipoyl)lysine. ATP + (R)-Lipoate + [Lipoyl-carrier protein]-L-lysine <=> Protein N6-(lipoyl)lysine + AMP + Diphosphate (R11143, EC 6.3.1.20). Catalysed by lipoate---protein ligase: Hprae_1129.
- Isomaltose <=> D-Glucose. Isomaltose + H2O <=> alpha-D-Glucose + D-Glucose (R01718, EC 3.2.1.10). Catalysed by oligo-1,6-glucosidase: Hprae_0216.
- H. pylori KDO2-lipid IVA <=> Stearoyl-KDO2-lipid IVA. Octadecanoyl-[acyl-carrier protein] + H. pylori KDO2-lipid IVA <=> Stearoyl-KDO2-lipid IVA + Acyl-carrier protein (R12193, EC 2.3.1.-). Catalysed by Kdo2-lipid IVA lauroyltransferase/acyltransferase: Hprae_0257.
- Acyl-[acyl-carrier protein] <=> Acyl phosphate. Acyl-[acyl-carrier protein] + Orthophosphate <=> Acyl phosphate + Acyl-carrier protein (R12240, EC 2.3.1.274). Catalysed by phosphate acyltransferase: Hprae_0776.
- (R)-Lipoate <=> Lipoylprotein. ATP + (R)-Lipoate + Glycine cleavage system H <=> Lipoylprotein + AMP + Diphosphate (R12433, EC 6.3.1.20). Catalysed by lipoate---protein ligase: Hprae_1129.
- Dihydrolipoate <=> Dihydrolipoyl-AMP. ATP + Dihydrolipoate <=> Dihydrolipoyl-AMP + Diphosphate (R12434). Catalysed by lipoate---protein ligase: Hprae_1129.
- Daidzin <=> Daidzein. Daidzin + H2O <=> Daidzein + beta-D-Glucose (R13051, EC 3.2.1.21). Catalysed by beta-glucosidase: Hprae_0103, Hprae_0105.
- Acyl-[acyl-carrier protein] + Malonyl-[acyl-carrier protein] <=> 3-Oxoacyl-[acyl-carrier protein] + CO2 + Acyl-carrier protein (R02768, EC 2.3.1.179). Catalysed by 3-oxoacyl-[acyl-carrier-protein] synthase II: Hprae_1253.

Other genes on the map:
- Hprae_1968: ATP synthase F0, A subunit [K02108]
- Hprae_1964: ATP synthase F0, B subunit [K02109]
- Hprae_1965: ATP synthase F0 subcomplex C subunit [K02110]
- Hprae_1967: ATP synthase F0 subcomplex C subunit [K02110]
- Hprae_1962: ATP synthase F1 subcomplex alpha subunit [K02111; EC 7.1.2.2, 7.2.2.1]
- Hprae_1960: ATP synthase F1 subcomplex beta subunit [K02112; EC 7.1.2.2, 7.2.2.1]
- Hprae_1963: ATP synthase F1, delta subunit [K02113]
- Hprae_1959: ATP synthase F1, epsilon subunit [K02114]
- Hprae_1961: ATP synthase F1, gamma subunit [K02115]
- Hprae_0605: glucosamine-6-phosphate isomerase [K02564; EC 3.5.99.6]
- Hprae_0259: glycosyl transferase family 9 [K02841; EC 2.4.99.23]
- Hprae_0260: glycosyl transferase family 9 [K02843; EC 2.4.99.24]
- Hprae_0266: glycosyl transferase group 1 [K02844; EC 2.4.1.-]
- Hprae_0625: FAD-dependent pyridine nucleotide-disulfide oxidoreductase [K03885; EC 1.6.5.9]
- Hprae_0824: penicillin-binding protein, 1A family [K05366; EC 2.4.99.28, 3.4.16.4]
- Hprae_1232: penicillin-binding protein 2 [K05515; EC 3.4.16.4]
- Hprae_1744: Serine-type D-Ala-D-Ala carboxypeptidase [K07258; EC 3.4.16.4]
- Hprae_0713: Peptidoglycan glycosyltransferase [K08384]

Modules complete in this genome:
- Cysteine biosynthesis, serine => cysteine (M00021)
- Pyrimidine degradation, uracil => beta-alanine, thymine => 3-aminoisobutanoate (M00046)
- De novo purine biosynthesis, PRPP + glutamine => IMP (M00048)
- beta-Oxidation, acyl-CoA synthesis (M00086)
- CMP-KDO biosynthesis, ribulose-5P => CMP-KDO (M00063)
- C1-unit interconversion, prokaryotes (M00140)
- Histidine degradation, histidine => N-formiminoglutamate => glutamate (M00045)
- Glycolysis, core module involving three-carbon compounds (M00002)
- PRPP biosynthesis, ribose-5P => PRPP (M00005)
- Glycolysis (Embden-Meyerhof pathway), glucose => pyruvate (M00001)
- Proline biosynthesis, glutamate => proline (M00015)
- Coenzyme A biosynthesis, pantothenate => CoA (M00120)
- Cobalamin biosynthesis, cobyrinate a,c-diamide => cobalamin (M00122)
- UDP-Glc biosynthesis, Glc => UDP-Glc (M00549)
- Galactose degradation, Leloir pathway, galactose => alpha-D-glucose-1P (M00632)
- UDP-Gal biosynthesis, Gal => UDP-Gal (M00554)
- F-type ATPase, prokaryotes and chloroplasts (M00157)
- Phosphate acetyltransferase-acetate kinase pathway, acetyl-CoA => acetate (M00579)
- Fatty acid biosynthesis, elongation (M00083)
- Pyruvate oxidation, pyruvate => acetyl-CoA (M00307)
- Glycogen biosynthesis, glucose-1P => glycogen/starch (M00854)
- UDP-GlcNAc biosynthesis, prokaryotes, Fru-6P => UDP-GlcNAc (M00909)
- Pyridoxal phosphate biosynthesis, R5P + glyceraldehyde-3P + glutamine => pyridoxal-P (M00916)
- Thiamine salvage pathway, HMP/HET => TMP (M00899)
- UDP-MurNAc biosynthesis, Fru-6P => UDP-MurNAc (M00995)
- UDP-Galf biosynthesis, UDP-Glc => UDP-Galf (M01004)
- GDP-Man biosynthesis, Fru-6P => GDP-Man (M01000)
